Glycerophospholipid metabolism in Morganella morganii subsp. morganii KT
Subsystem of Path2Models BMID000000142651, a genome-scale metabolic model of Morganella morganii subsp. morganii KT. It holds 23 reactions and 23 genes.
The model assigns no subsystems; reactions are grouped by the KEGG pathway of their KEGG reaction, so a group may be only a fragment of its pathway. Arrows are two-way because the pipeline did not curate directions.

1. CDP-diacylglycerol:L-serine 3-phosphatidyltransferase, EC 2.7.8.8
   H(+) + CMP + 3-sn-phosphatidyl-L-serine <=> a CDP-diacylglycerol + L-serine  (intracellular)
   Genes: MU9_1314

2. CTP:phosphatidate cytidyltransferase, EC 2.7.7.41
   H(+) + diphosphate(3-) + a CDP-diacylglycerol <=> H(+) + a 1,2-diacylglycerol-3-phosphate + CTP(3-)  (intracellular)
   Genes: MU9_1834 or MU9_940

3. acyl-CoA:1-acyl-sn-glycerol-3-phosphate 2-O-acyltransferase, EC 2.3.1.51
   a 1,2-diacylglycerol-3-phosphate + CoA <=> 1-acyl-sn-glycerol 3-phosphate + acyl-CoA  (intracellular)
   Genes: MU9_881

4. acyl-CoA:sn-glycerol-3-phosphate 1-O-acyltransferase, EC 2.3.1.15
   CoA + 1-acyl-sn-glycerol 3-phosphate <=> acyl-CoA + sn-glycerol 3-phosphate(2-)  (intracellular)
   Genes: MU9_2731 or MU9_3291 or MU9_727

5. sn-Glycero-3-phosphoethanolamine glycerophosphohydrolase, EC 3.1.4.2, 3.1.4.46
   H2O + sn-glycero-3-phosphoethanolamine zwitterion <=> H(+) + ethanolamine + sn-glycerol 3-phosphate(2-)  (intracellular)
   Genes: MU9_577 or MU9_63

6. ethanolamine ammonia-lyase (acetaldehyde-forming), EC 4.3.1.7
   NH4(+) + acetaldehyde <=> ethanolamine  (intracellular)
   Genes: MU9_1044 or MU9_1045 or MU9_1046

7. L-1-phosphatidylethanolamine:L-serine phosphatidyltransferase, EC 2.7.8.29
   ethanolamine + 3-sn-phosphatidyl-L-serine <=> sn-glycero-3-phosphoethanolamine zwitterion + L-serine  (intracellular)
   Genes: MU9_223

8. 1-Acyl-sn-glycero-3-phosphoethanolamine aldehydohydrolase, EC 3.1.1.5
   H2O + 1-acyl-sn-glycero-3-phosphoethanolamine <=> H(+) + sn-glycero-3-phosphoethanolamine zwitterion + fatty acid anion  (intracellular)
   Genes: MU9_227

9. L-2-Lysophosphatidylethanolamine aldehydohydrolase, EC 3.1.1.5
   H2O + 2-acyl-sn-glycero-3-phosphoethanolamine <=> sn-glycero-3-phosphoethanolamine zwitterion + fatty acid anion  (intracellular)
   Genes: MU9_227

10. R02744, EC 3.1.1.5
   H2O + 2-acylglycerophosphocholine <=> H(+) + L-alpha-glycerophosphocholine + fatty acid anion  (intracellular)
   Genes: MU9_227

11. 1-Acyl-sn-glycero-3-phosphocholine acylhydrolase, EC 3.1.1.4, 3.1.1.5
   H2O + 1-acylglycerophosphocholine <=> L-alpha-glycerophosphocholine + fatty acid anion  (intracellular)
   Genes: MU9_227

12. sn-Glycero-3-phosphocholine glycerophosphohydrolase, EC 3.1.4.2, 3.1.4.46
   H2O + L-alpha-glycerophosphocholine <=> H(+) + sn-glycerol 3-phosphate(2-) + choline  (intracellular)
   Genes: MU9_577 or MU9_63

13. sn-Glycerol-3-phosphate:NAD+ 2-oxidoreductase, EC 1.1.1.261, 1.1.1.8, 1.1.1.94
   H(+) + NADH(2-) + glycerone phosphate <=> sn-glycerol 3-phosphate(2-) + NAD(+)  (intracellular)
   Genes: MU9_552

14. sn-Glycerol-3-phosphate:NADP+ 2-oxidoreductase, EC 1.1.1.261, 1.1.1.94
   H(+) + NADPH + glycerone phosphate <=> NADP(+) + sn-glycerol 3-phosphate(2-)  (intracellular)
   Genes: MU9_552

15. sn-Glycerol-3-phosphate:(acceptor) 2-oxidoreductase, EC 1.1.5.3, 1.1.99.5
   H(+) + sn-glycerol 3-phosphate(2-) + FAD <=> H(+) + FADH2 + glycerone phosphate  (intracellular)
   Genes: MU9_3424 or MU9_3425 or MU9_3426 or MU9_355

16. CDP-diacylglycerol:sn-glycerol-3-phosphate 3-phosphatidyltransferase, EC 2.7.8.5
   H(+) + CMP + 3-(3-sn-phosphatidyl)-sn-glycerol 1-phosphate <=> a CDP-diacylglycerol + sn-glycerol 3-phosphate(2-)  (intracellular)
   Genes: MU9_2845

17. CDP-diacylglycerol:phosphatidylglycerol 3-phosphatidyltransferase, EC 2.7.8.-, 2.7.8.5
   H(+) + CMP + a cardiolipin <=> a CDP-diacylglycerol + sn-glycerol 3-phosphate(2-)  (intracellular)
   Genes: MU9_2299

18. R07390, EC 2.7.8.-
   alditol + a cardiolipin <=> 2 sn-glycerol 3-phosphate(2-)  (intracellular)
   Genes: MU9_2299

19. Phsophatidyl-L-serine carboxy-lyase, EC 4.1.1.65
   H(+) + 3-sn-phosphatidyl-L-serine <=> CO(2) + sn-glycero-3-phosphoethanolamine zwitterion  (intracellular)
   Genes: MU9_223

20. 2-Acyl-sn-glycero-3-phosphoethanolamine O-acyltransferase, EC 2.3.1.40
   2-acyl-sn-glycero-3-phosphoethanolamine + acyl-[acyl-carrier protein] <=> sn-glycero-3-phosphoethanolamine zwitterion + holo-[acyl-carrier protein]  (intracellular)
   Genes: MU9_1286

21. ATP:1,2-diacylglycerol 3-phosphotransferase, EC 2.7.1.107
   H(+) + a 1,2-diacylglycerol-3-phosphate + ADP <=> ATP + 1,2-diacyl-sn-glycerol  (intracellular)
   Genes: MU9_728

22. 1,2-diacyl-sn-glycerol 3-phosphate phosphohydrolase, EC 3.1.3.4, 3.1.3.81
   1,2-diacyl-sn-glycerol + phosphate <=> a 1,2-diacylglycerol-3-phosphate + H2O  (intracellular)
   Genes: MU9_728

23. CTP:1,2-diacyl-sn-glycerol 3-phosphotransferase, EC 2.7.1.174
   H(+) + a 1,2-diacylglycerol-3-phosphate + CDP <=> 1,2-diacyl-sn-glycerol + CTP(3-)  (intracellular)
   Genes: MU9_728